One subsystem of AGORA2 Escherichia coli O157 H7 str FRIK966, a genome-scale metabolic model of Escherichia coli O157 H7 str FRIK966, version 2.01: 1132 reactions (part 4 of 6).

- Glycyl-L-aspartate [extracellular space] <-> Glycyl-L-aspartate [periplasm]. Glycyl-L-aspartate diffusion extracellular to periplasm, no gene assigned.
- ATP [cytosol] + Glycyl-L-aspartate [periplasm] + H2O [cytosol] -> ADP [cytosol] + Glycyl-L-aspartate [cytosol] + H+ [cytosol] + phosphate [cytosol]. Glycyl-L-aspartate transport via ABC system, periplasmatic, no gene assigned.
- glycine betaine [extracellular space] <-> glycine betaine [periplasm]. glycine betaine diffusion extracellular to periplasm, no gene assigned.
- ATP [cytosol] + glycine betaine [periplasm] + H2O [cytosol] -> ADP [cytosol] + glycine betaine [cytosol] + H+ [cytosol] + phosphate [cytosol]. Glycine betaine transport via ABC system, periplasmatic, no gene assigned.
- glycine betaine [periplasm] + H+ [periplasm] <-> glycine betaine [cytosol] + H+ [cytosol]. Glycine betaine transport via proton symport, reversible, periplasmatic, no gene assigned.
- Glycerol 3-phosphate [extracellular space] <-> Glycerol 3-phosphate [periplasm]. Glycerol 3-phosphate diffusion extracellular to periplasm, no gene assigned.
- ATP [cytosol] + Glycerol 3-phosphate [periplasm] + H2O [cytosol] -> ADP [cytosol] + Glycerol 3-phosphate [cytosol] + H+ [cytosol] + phosphate [cytosol]. sn-Glycerol 3-phosphate transport via ABC system, periplasmatic (EC 3.6.3.20), no gene assigned.
- Glycerol 3-phosphate [periplasm] + H+ [periplasm] -> Glycerol 3-phosphate [cytosol] + H+ [cytosol]. glycerol-3-phosphate transport in via proton symport irreversible, periplasmatic, no gene assigned.
- Gly-Cys [extracellular space] <-> Gly-Cys [periplasm]. Gly-Cys diffusion extracellular to periplasm, no gene assigned.
- ATP [cytosol] + Gly-Cys [periplasm] + H2O [cytosol] -> ADP [cytosol] + Gly-Cys [cytosol] + H+ [cytosol] + phosphate [cytosol]. Gly-Cys ABC transporter, periplasmatic, no gene assigned.
- Glycerol [extracellular space] <-> Glycerol [periplasm]. Glycerol diffusion extracellular to periplasm, no gene assigned.
- Glycerol [cytosol] <-> Glycerol [periplasm]. Glycerol Transport via Channel, periplasmatic, no gene assigned.
- Glycyl-L-glutamine [extracellular space] <-> Glycyl-L-glutamine [periplasm]. Glycyl-L-glutamine diffusion extracellular to periplasm, no gene assigned.
- ATP [cytosol] + Glycyl-L-glutamine [periplasm] + H2O [cytosol] -> ADP [cytosol] + Glycyl-L-glutamine [cytosol] + H+ [cytosol] + phosphate [cytosol]. Glycyl-L-glutamine transport via ABC system, periplasmatic, no gene assigned.
- Glycyl-L-glutamate [extracellular space] <-> Glycyl-L-glutamate [periplasm]. Glycyl-L-glutamate diffusion extracellular to periplasm, no gene assigned.
- ATP [cytosol] + Glycyl-L-glutamate [periplasm] + H2O [cytosol] -> ADP [cytosol] + Glycyl-L-glutamate [cytosol] + H+ [cytosol] + phosphate [cytosol]. Glycyl-L-glutamate transport via ABC system, periplasmatic, no gene assigned.
- Glycylleucine [extracellular space] <-> Glycylleucine [periplasm]. Glycylleucine diffusion extracellular to periplasm, no gene assigned.
- Glycylleucine [periplasm] + H+ [periplasm] -> Glycylleucine [cytosol] + H+ [cytosol]. Transport of Glycylleucine by the Apical Pept1 Amino Acid Transporters, periplasmatic, no gene assigned.
- Glycyl-L-methionine [extracellular space] <-> Glycyl-L-methionine [periplasm]. Glycyl-L-methionine diffusion extracellular to periplasm, no gene assigned.
- ATP [cytosol] + Glycyl-L-methionine [periplasm] + H2O [cytosol] -> ADP [cytosol] + Glycyl-L-methionine [cytosol] + H+ [cytosol] + phosphate [cytosol]. Glycyl-L-methionine transport via ABC system, periplasmatic, no gene assigned.
- Glycylphenylalanine [extracellular space] <-> Glycylphenylalanine [periplasm]. Glycylphenylalanine diffusion extracellular to periplasm, no gene assigned.
- ATP [cytosol] + Glycylphenylalanine [periplasm] + H2O [cytosol] -> ADP [cytosol] + Glycylphenylalanine [cytosol] + H+ [cytosol] + phosphate [cytosol]. Glycyl-L-phenylalanine transport via ABC system, periplasmatic, no gene assigned.
- Glycylproline [extracellular space] <-> Glycylproline [periplasm]. Glycylproline diffusion extracellular to periplasm, no gene assigned.
- ATP [cytosol] + Glycylproline [periplasm] + H2O [cytosol] -> ADP [cytosol] + Glycylproline [cytosol] + H+ [cytosol] + phosphate [cytosol]. Glycyl-L-proline transport via ABC system, periplasmatic, no gene assigned.
- Glycyl-L-tyrosine [extracellular space] <-> Glycyl-L-tyrosine [periplasm]. Glycyl-L-tyrosine diffusion extracellular to periplasm, no gene assigned.
- ATP [cytosol] + Glycyl-L-tyrosine [periplasm] + H2O [cytosol] -> ADP [cytosol] + Glycyl-L-tyrosine [cytosol] + H+ [cytosol] + phosphate [cytosol]. Glycyl-L-tyrosine transport via ABC system, periplasmatic, no gene assigned.
- Glycine [extracellular space] <-> Glycine [periplasm]. Glycine diffusion extracellular to periplasm, no gene assigned.
- Glycine [periplasm] + H+ [periplasm] <-> Glycine [cytosol] + H+ [cytosol]. Glycine Reversible Transport via Proton Symport, periplasmatic, no gene assigned.
- Gemfibrozil 1-O-Beta-Glucuronide [extracellular space] <-> Gemfibrozil 1-O-Beta-Glucuronide [periplasm]. Gemfibrozil 1-O-Beta-Glucuronide diffusion extracellular to periplasm, no gene assigned.
- Gemfibrozil 1-O-Beta-Glucuronide [periplasm] + H+ [periplasm] -> Gemfibrozil 1-O-Beta-Glucuronide [cytosol] + H+ [cytosol]. Glucuronate transport in via proton symport Gemfibrozil 1-O-Beta-Glucuronide, periplasmatic, no gene assigned.
- M3 Glucuronide [extracellular space] <-> M3 Glucuronide [periplasm]. M3 Glucuronide diffusion extracellular to periplasm, no gene assigned.
- M3 Glucuronide [periplasm] + H+ [periplasm] -> M3 Glucuronide [cytosol] + H+ [cytosol]. Glucuronate transport in via proton symport M3 Glucuronide, periplasmatic, no gene assigned.
- Gemfibrozil M3 (Benzoic Acid Metabolite) [cytosol] -> Gemfibrozil M3 (Benzoic Acid Metabolite) [periplasm]. beta-glucuronidase reaction product export Gemfibrozil M3 (Benzoic Acid Metabolite), periplasmatic, no gene assigned.
- Gemfibrozil M3 (Benzoic Acid Metabolite) [extracellular space] <-> Gemfibrozil M3 (Benzoic Acid Metabolite) [periplasm]. Gemfibrozil M3 (Benzoic Acid Metabolite) diffusion extracellular to periplasm, no gene assigned.
- M2 Glucuronide [extracellular space] <-> M2 Glucuronide [periplasm]. M2 Glucuronide diffusion extracellular to periplasm, no gene assigned.
- M2 Glucuronide [periplasm] + H+ [periplasm] -> M2 Glucuronide [cytosol] + H+ [cytosol]. Glucuronate transport in via proton symport M2 Glucuronide, periplasmatic, no gene assigned.
- Gemfibrozil M2 (Benzyl Alcohol Metabolite) [cytosol] -> Gemfibrozil M2 (Benzyl Alcohol Metabolite) [periplasm]. beta-glucuronidase reaction product export Gemfibrozil M2 (Benzyl Alcohol Metabolite), periplasmatic, no gene assigned.
- Gemfibrozil M2 (Benzyl Alcohol Metabolite) [extracellular space] <-> Gemfibrozil M2 (Benzyl Alcohol Metabolite) [periplasm]. Gemfibrozil M2 (Benzyl Alcohol Metabolite) diffusion extracellular to periplasm, no gene assigned.
- M1 Glucuronide [extracellular space] <-> M1 Glucuronide [periplasm]. M1 Glucuronide diffusion extracellular to periplasm, no gene assigned.
- M1 Glucuronide [periplasm] + H+ [periplasm] -> M1 Glucuronide [cytosol] + H+ [cytosol]. Glucuronate transport in via proton symport M1 Glucuronide, periplasmatic, no gene assigned.
- Gemfibrozil M1 (4-Ring Hydroxylated Metabolite) [cytosol] -> Gemfibrozil M1 (4-Ring Hydroxylated Metabolite) [periplasm]. beta-glucuronidase reaction product export Gemfibrozil M1 (4-Ring Hydroxylated Metabolite), periplasmatic, no gene assigned.
- Gemfibrozil M1 (4-Ring Hydroxylated Metabolite) [extracellular space] <-> Gemfibrozil M1 (4-Ring Hydroxylated Metabolite) [periplasm]. Gemfibrozil M1 (4-Ring Hydroxylated Metabolite) diffusion extracellular to periplasm, no gene assigned.
- Gemfibrozil [cytosol] -> Gemfibrozil [periplasm]. beta-glucuronidase reaction product export Gemfibrozil, periplasmatic, no gene assigned.
- Gemfibrozil [extracellular space] <-> Gemfibrozil [periplasm]. Gemfibrozil diffusion extracellular to periplasm, no gene assigned.
- Guanosine [extracellular space] <-> Guanosine [periplasm]. Guanosine diffusion extracellular to periplasm, no gene assigned.
- Guanosine [periplasm] + H+ [periplasm] <-> Guanosine [cytosol] + H+ [cytosol]. Guanosine Transport in via Proton Symport Reversible, periplasmatic, no gene assigned.
- glucuronide-thiomethyl-acetaminophen conjugate [extracellular space] <-> glucuronide-thiomethyl-acetaminophen conjugate [periplasm]. glucuronide-thiomethyl-acetaminophen conjugate diffusion extracellular to periplasm, no gene assigned.
- glucuronide-thiomethyl-acetaminophen conjugate [periplasm] + H+ [periplasm] -> glucuronide-thiomethyl-acetaminophen conjugate [cytosol] + H+ [cytosol]. Glucuronate transport in via proton symport glucuronide-thiomethyl-acetaminophen conjugate, periplasmatic, no gene assigned.
- H2O [extracellular space] <-> H2O [periplasm]. Water diffusion extracellular to periplasm, no gene assigned.
- H2O [periplasm] <-> H2O [cytosol]. H2O Transport via Diffusion, periplasmatic, no gene assigned.
- Hydrogen [cytosol] <-> Hydrogen [periplasm]. hydrogen transport, periplasmatic, no gene assigned.
- Hydrogen [extracellular space] <-> Hydrogen [periplasm]. Hydrogen diffusion extracellular to periplasm, no gene assigned.
- Hexadecanoate (n-C16:0) [extracellular space] <-> Hexadecanoate (n-C16:0) [periplasm]. Hexadecanoate (n-C16:0) diffusion extracellular to periplasm, no gene assigned.
- H+ [periplasm] + Hexadecanoate (n-C16:0) [periplasm] -> H+ [cytosol] + Hexadecanoate (n-C16:0) [cytosol]. Hexadecanoate transport via proton symport, periplasmatic, no gene assigned.
- hexanesulfonate [extracellular space] <-> hexanesulfonate [periplasm]. hexanesulfonate diffusion extracellular to periplasm, no gene assigned.
- ATP [cytosol] + H2O [cytosol] + hexanesulfonate [periplasm] -> ADP [cytosol] + H+ [cytosol] + hexanesulfonate [cytosol] + phosphate [cytosol]. hexanesulfonate transport via ABC system, periplasmatic, no gene assigned.
- ATP [cytosol] + H2O [cytosol] + Hg2+ [cytosol] -> ADP [cytosol] + H+ [cytosol] + Hg2+ [periplasm] + phosphate [cytosol]. Mercury (Hg+2) ABC transporter, periplasmatic, no gene assigned.
- Hg2+ [extracellular space] <-> Hg2+ [periplasm]. Hg2+ diffusion extracellular to periplasm, no gene assigned.
- L-histidine [extracellular space] <-> L-histidine [periplasm]. L-histidine diffusion extracellular to periplasm, no gene assigned.
- L-histidine [cytosol] <-> L-histidine [periplasm]. Transport of L-Histidine by Y+ Transporter, periplasmatic, no gene assigned.
- ATP [cytosol] + H2O [cytosol] + L-histidine [periplasm] -> ADP [cytosol] + H+ [cytosol] + L-histidine [cytosol] + phosphate [cytosol]. L-histidine transport via ABC system, periplasmatic (EC 3.6.3.21), no gene assigned.
- H+ [periplasm] + L-histidine [periplasm] -> H+ [cytosol] + L-histidine [cytosol]. L histidine transport in via proton symport, periplasmatic, no gene assigned.
- Hesperetin 3,7-Diglucuronide [extracellular space] <-> Hesperetin 3,7-Diglucuronide [periplasm]. Hesperetin 3,7-Diglucuronide diffusion extracellular to periplasm, no gene assigned.
- H+ [periplasm] + Hesperetin 3,7-Diglucuronide [periplasm] -> H+ [cytosol] + Hesperetin 3,7-Diglucuronide [cytosol]. Glucuronate transport in via proton symport Hesperetin 3 7-Diglucuronide, periplasmatic, no gene assigned.
- Hesperetin 3-O-Glucuronide 7-Sulfate [extracellular space] <-> Hesperetin 3-O-Glucuronide 7-Sulfate [periplasm]. Hesperetin 3-O-Glucuronide 7-Sulfate diffusion extracellular to periplasm, no gene assigned.
- H+ [periplasm] + Hesperetin 3-O-Glucuronide 7-Sulfate [periplasm] -> H+ [cytosol] + Hesperetin 3-O-Glucuronide 7-Sulfate [cytosol]. Glucuronate transport in via proton symport Hesperetin 3-O-Glucuronide 7-Sulfate, periplasmatic, no gene assigned.
- Hesperetin 3-O-Glucuronide (Aglycone Of Hesperidin) [extracellular space] <-> Hesperetin 3-O-Glucuronide (Aglycone Of Hesperidin) [periplasm]. Hesperetin 3-O-Glucuronide (Aglycone Of Hesperidin) diffusion extracellular to periplasm, no gene assigned.
- H+ [periplasm] + Hesperetin 3-O-Glucuronide (Aglycone Of Hesperidin) [periplasm] -> H+ [cytosol] + Hesperetin 3-O-Glucuronide (Aglycone Of Hesperidin) [cytosol]. Glucuronate transport in via proton symport Hesperetin 3-O-Glucuronide (Aglycone Of Hesperidin), periplasmatic, no gene assigned.
- Hesperetin 3-O-Glucuronide (Aglycone Of Hesperidin) [cytosol] -> Hesperetin 3-O-Glucuronide (Aglycone Of Hesperidin) [periplasm]. beta-glucuronidase reaction product export Hesperetin 3-O-Glucuronide (Aglycone Of Hesperidin), periplasmatic, no gene assigned.
- Hesperetin 3-O-Sulfate [cytosol] -> Hesperetin 3-O-Sulfate [periplasm]. beta-glucuronidase reaction product export Hesperetin 3-O-Sulfate, periplasmatic, no gene assigned.
- Hesperetin 3-O-Sulfate [extracellular space] <-> Hesperetin 3-O-Sulfate [periplasm]. Hesperetin 3-O-Sulfate diffusion extracellular to periplasm, no gene assigned.
- Hesperetin 7-O-Glucuronide 3-Sulfate [extracellular space] <-> Hesperetin 7-O-Glucuronide 3-Sulfate [periplasm]. Hesperetin 7-O-Glucuronide 3-Sulfate diffusion extracellular to periplasm, no gene assigned.
- H+ [periplasm] + Hesperetin 7-O-Glucuronide 3-Sulfate [periplasm] -> H+ [cytosol] + Hesperetin 7-O-Glucuronide 3-Sulfate [cytosol]. Glucuronate transport in via proton symport Hesperetin 7-O-Glucuronide 3-Sulfate, periplasmatic, no gene assigned.
- Hesperetin 7-O-Glucuronide (Aglycone Of Hesperidin) [extracellular space] <-> Hesperetin 7-O-Glucuronide (Aglycone Of Hesperidin) [periplasm]. Hesperetin 7-O-Glucuronide (Aglycone Of Hesperidin) diffusion extracellular to periplasm, no gene assigned.
- H+ [periplasm] + Hesperetin 7-O-Glucuronide (Aglycone Of Hesperidin) [periplasm] -> H+ [cytosol] + Hesperetin 7-O-Glucuronide (Aglycone Of Hesperidin) [cytosol]. Glucuronate transport in via proton symport Hesperetin 7-O-Glucuronide (Aglycone Of Hesperidin), periplasmatic, no gene assigned.
- Hesperetin 7-O-Glucuronide (Aglycone Of Hesperidin) [cytosol] -> Hesperetin 7-O-Glucuronide (Aglycone Of Hesperidin) [periplasm]. beta-glucuronidase reaction product export Hesperetin 7-O-Glucuronide (Aglycone Of Hesperidin), periplasmatic, no gene assigned.
- Hesperetin 7-O-Sulfate [cytosol] -> Hesperetin 7-O-Sulfate [periplasm]. beta-glucuronidase reaction product export Hesperetin 7-O-Sulfate, periplasmatic, no gene assigned.
- Hesperetin 7-O-Sulfate [extracellular space] <-> Hesperetin 7-O-Sulfate [periplasm]. Hesperetin 7-O-Sulfate diffusion extracellular to periplasm, no gene assigned.
- Hesperetin [cytosol] -> Hesperetin [periplasm]. beta-glucuronidase reaction product export Hesperetin, periplasmatic, no gene assigned.
- Hesperetin [extracellular space] <-> Hesperetin [periplasm]. Hesperetin diffusion extracellular to periplasm, no gene assigned.
- Hypoxanthine [extracellular space] <-> Hypoxanthine [periplasm]. Hypoxanthine diffusion extracellular to periplasm, no gene assigned.
- Hypoxanthine [periplasm] -> Hypoxanthine [cytosol]. Hypoxanthine transport irreversible, periplasmatic, no gene assigned.
- H+ [extracellular space] <-> H+ [periplasm]. proton diffusion extracellular to periplasm, no gene assigned.
- ibuprofen acyl glucuronide [extracellular space] <-> ibuprofen acyl glucuronide [periplasm]. ibuprofen acyl glucuronide diffusion extracellular to periplasm, no gene assigned.
- H+ [periplasm] + ibuprofen acyl glucuronide [periplasm] -> H+ [cytosol] + ibuprofen acyl glucuronide [cytosol]. Glucuronate transport in via proton symport ibuprofen acyl glucuronide, periplasmatic, no gene assigned.
- ibuprofen-S [cytosol] -> ibuprofen-S [periplasm]. beta-glucuronidase reaction product export ibuprofen-S, periplasmatic, no gene assigned.
- ibuprofen-S [extracellular space] <-> ibuprofen-S [periplasm]. ibuprofen-S diffusion extracellular to periplasm, no gene assigned.
- L-Idonate [extracellular space] <-> L-Idonate [periplasm]. L-Idonate diffusion extracellular to periplasm, no gene assigned.
- H+ [periplasm] + L-Idonate [periplasm] <-> H+ [cytosol] + L-Idonate [cytosol]. L-idonate transport via proton symport, reversible, periplasmatic (EC 3.6.3), no gene assigned.
- L-isoleucine [extracellular space] <-> L-isoleucine [periplasm]. L-isoleucine diffusion extracellular to periplasm, no gene assigned.
- ATP [cytosol] + H2O [cytosol] + L-isoleucine [periplasm] -> ADP [cytosol] + H+ [cytosol] + L-isoleucine [cytosol] + phosphate [cytosol]. L-isoleucine transport via ABC system, periplasmatic, no gene assigned.
- H+ [periplasm] + L-isoleucine [periplasm] <-> H+ [cytosol] + L-isoleucine [cytosol]. L-isoleucine reversible transport via proton symport, periplasmatic, no gene assigned.
- Indomethacin Glucuronide [extracellular space] <-> Indomethacin Glucuronide [periplasm]. Indomethacin Glucuronide diffusion extracellular to periplasm, no gene assigned.
- H+ [periplasm] + Indomethacin Glucuronide [periplasm] -> H+ [cytosol] + Indomethacin Glucuronide [cytosol]. Glucuronate transport in via proton symport Indomethacin Glucuronide, periplasmatic, no gene assigned.
- Indomethacin [cytosol] -> Indomethacin [periplasm]. beta-glucuronidase reaction product export Indomethacin, periplasmatic, no gene assigned.
- Indomethacin [extracellular space] <-> Indomethacin [periplasm]. Indomethacin diffusion extracellular to periplasm, no gene assigned.
- indole-3-acetate [extracellular space] <-> indole-3-acetate [periplasm]. indole-3-acetate diffusion extracellular to periplasm, no gene assigned.
- H+ [periplasm] + indole-3-acetate [periplasm] <-> H+ [cytosol] + indole-3-acetate [cytosol]. Indole-3-acetate transport in via proton symport reversible, periplasmatic, no gene assigned.
- Indole [extracellular space] <-> Indole [periplasm]. Indole diffusion extracellular to periplasm, no gene assigned.
- H+ [periplasm] + Indole [periplasm] <-> H+ [cytosol] + Indole [cytosol]. Indole transport via proton symport, reversible, periplasmatic, no gene assigned.
- Inosine [extracellular space] <-> Inosine [periplasm]. Inosine diffusion extracellular to periplasm, no gene assigned.
- H+ [periplasm] + Inosine [periplasm] <-> H+ [cytosol] + Inosine [cytosol]. Inosine Transport in via Proton Symport, Reversible, periplasmatic, no gene assigned.
- Indanyl Glucuronide M1 [extracellular space] <-> Indanyl Glucuronide M1 [periplasm]. Indanyl Glucuronide M1 diffusion extracellular to periplasm, no gene assigned.
- H+ [periplasm] + Indanyl Glucuronide M1 [periplasm] -> H+ [cytosol] + Indanyl Glucuronide M1 [cytosol]. Glucuronate transport in via proton symport Indanyl Glucuronide M1, periplasmatic, no gene assigned.
- Indinavir [cytosol] -> Indinavir [periplasm]. beta-glucuronidase reaction product export Indinavir, periplasmatic, no gene assigned.
- Indinavir [extracellular space] <-> Indinavir [periplasm]. Indinavir diffusion extracellular to periplasm, no gene assigned.
- Isethionic acid [extracellular space] <-> Isethionic acid [periplasm]. Isethionic acid diffusion extracellular to periplasm, no gene assigned.
- ATP [cytosol] + H2O [cytosol] + Isethionic acid [periplasm] -> ADP [cytosol] + H+ [cytosol] + Isethionic acid [cytosol] + phosphate [cytosol]. isethionate transport via ABC system, periplasmatic, no gene assigned.
- Isoniazid [extracellular space] <-> Isoniazid [periplasm]. Isoniazid diffusion extracellular to periplasm, no gene assigned.
- Isoniazid [periplasm] <-> Isoniazid [cytosol]. Isoniazid permease, periplasmatic, no gene assigned.
- Isosorbide 5-Mononitrate 2-Beta-D-Glucuronide [extracellular space] <-> Isosorbide 5-Mononitrate 2-Beta-D-Glucuronide [periplasm]. Isosorbide 5-Mononitrate 2-Beta-D-Glucuronide diffusion extracellular to periplasm, no gene assigned.
- H+ [periplasm] + Isosorbide 5-Mononitrate 2-Beta-D-Glucuronide [periplasm] -> H+ [cytosol] + Isosorbide 5-Mononitrate 2-Beta-D-Glucuronide [cytosol]. Glucuronate transport in via proton symport Isosorbide 5-Mononitrate 2-Beta-D-Glucuronide, periplasmatic, no gene assigned.
- Isosorbide 5-Mononitrate [cytosol] -> Isosorbide 5-Mononitrate [periplasm]. beta-glucuronidase reaction product export Isosorbide 5-Mononitrate, periplasmatic, no gene assigned.
- Isosorbide 5-Mononitrate [extracellular space] <-> Isosorbide 5-Mononitrate [periplasm]. Isosorbide 5-Mononitrate  diffusion extracellular to periplasm, no gene assigned.
- Ketoprofen Glucuronide [extracellular space] <-> Ketoprofen Glucuronide [periplasm]. Ketoprofen Glucuronide diffusion extracellular to periplasm, no gene assigned.
- H+ [periplasm] + Ketoprofen Glucuronide [periplasm] -> H+ [cytosol] + Ketoprofen Glucuronide [cytosol]. Glucuronate transport in via proton symport Ketoprofen Glucuronide, periplasmatic, no gene assigned.
- Ketoprofen (2-(3-Benzoylphenyl)Propionic Acid) [cytosol] -> Ketoprofen (2-(3-Benzoylphenyl)Propionic Acid) [periplasm]. beta-glucuronidase reaction product export Ketoprofen (2-(3-Benzoylphenyl)Propionic Acid), periplasmatic, no gene assigned.
- Ketoprofen (2-(3-Benzoylphenyl)Propionic Acid) [extracellular space] <-> Ketoprofen (2-(3-Benzoylphenyl)Propionic Acid) [periplasm]. Ketoprofen (2-(3-Benzoylphenyl)Propionic Acid) diffusion extracellular to periplasm, no gene assigned.
- potassium [extracellular space] <-> potassium [periplasm]. potassium diffusion extracellular to periplasm, no gene assigned.
- potassium [periplasm] <-> potassium [cytosol]. potassium transport via uniport reversible (facilitated diffusion), periplasmatic, no gene assigned.
- H+ [periplasm] + potassium [cytosol] -> H+ [cytosol] + potassium [periplasm]. potassium proton antiporter irreversible, periplasmatic, no gene assigned.
- Lactulose [extracellular space] <-> Lactulose [periplasm]. Lactulose diffusion extracellular to periplasm, no gene assigned.
- H+ [periplasm] + Lactulose [periplasm] <-> H+ [cytosol] + Lactulose [cytosol]. Lactulose transport via proton symport, periplasmatic, no gene assigned.
- D-lactate [extracellular space] <-> D-lactate [periplasm]. D-lactate diffusion extracellular to periplasm, no gene assigned.
- H+ [periplasm] + D-lactate [periplasm] <-> H+ [cytosol] + D-lactate [cytosol]. D-Lactate Transport via Proton Symport, periplasmatic, no gene assigned.
- L-lactate [extracellular space] <-> L-lactate [periplasm]. L-lactate diffusion extracellular to periplasm, no gene assigned.
- H+ [periplasm] + L-lactate [periplasm] <-> H+ [cytosol] + L-lactate [cytosol]. L-Lactate Reversible Transport via Proton Symport, periplasmatic, no gene assigned.
- Lactose [extracellular space] <-> Lactose [periplasm]. Lactose diffusion extracellular to periplasm, no gene assigned.
- ATP [cytosol] + H2O [cytosol] + Lactose [periplasm] -> ADP [cytosol] + H+ [cytosol] + Lactose [cytosol] + phosphate [cytosol]. lactose transport via ABC system (import), periplasmatic, no gene assigned.
- H+ [periplasm] + Lactose [periplasm] <-> H+ [cytosol] + Lactose [cytosol]. Lactose transport via proton symport, periplasmatic, no gene assigned.
- L-cysteate(1-) [extracellular space] <-> L-cysteate(1-) [periplasm]. L-cysteate(1-) diffusion extracellular to periplasm, no gene assigned.
- L-cysteate(1-) [periplasm] + ATP [cytosol] + H2O [cytosol] -> L-cysteate(1-) [cytosol] + ADP [cytosol] + H+ [cytosol] + phosphate [cytosol]. L-cysteate transport via ABC system, periplasmatic, no gene assigned.
- L-leucine [extracellular space] <-> L-leucine [periplasm]. L-leucine diffusion extracellular to periplasm, no gene assigned.
- ATP [cytosol] + H2O [cytosol] + L-leucine [periplasm] -> ADP [cytosol] + H+ [cytosol] + L-leucine [cytosol] + phosphate [cytosol]. L-leucine transport via ABC system, periplasmatic, no gene assigned.
- H+ [periplasm] + L-leucine [periplasm] <-> H+ [cytosol] + L-leucine [cytosol]. L-leucine reversible transport via proton symport, periplasmatic, no gene assigned.
- Losartan-E3174/ losartan-M6 [cytosol] -> Losartan-E3174/ losartan-M6 [periplasm]. beta-glucuronidase reaction product export Losartan-E3174/ losartan-M6, periplasmatic, no gene assigned.
- Losartan-E3174/ losartan-M6 [extracellular space] <-> Losartan-E3174/ losartan-M6 [periplasm]. Losartan-E3174/ losartan-M6 diffusion extracellular to periplasm, no gene assigned.
- Losartan-N1-glucuronide [extracellular space] <-> Losartan-N1-glucuronide [periplasm]. Losartan-N1-glucuronide diffusion extracellular to periplasm, no gene assigned.
- H+ [periplasm] + Losartan-N1-glucuronide [periplasm] -> H+ [cytosol] + Losartan-N1-glucuronide [cytosol]. Glucuronate transport in via proton symport Losartan-N1-glucuronide, periplasmatic, no gene assigned.
- Losartan-M4 (glucuronide derivative) [extracellular space] <-> Losartan-M4 (glucuronide derivative) [periplasm]. Losartan-M4 (glucuronide derivative) diffusion extracellular to periplasm, no gene assigned.
- H+ [periplasm] + Losartan-M4 (glucuronide derivative) [periplasm] -> H+ [cytosol] + Losartan-M4 (glucuronide derivative) [cytosol]. Glucuronate transport in via proton symport Losartan-M4 (glucuronide derivative), periplasmatic, no gene assigned.
- Losartan-N2-glucuronide / Losartan-M7 [extracellular space] <-> Losartan-N2-glucuronide / Losartan-M7 [periplasm]. Losartan-N2-glucuronide / Losartan-M7 diffusion extracellular to periplasm, no gene assigned.
- H+ [periplasm] + Losartan-N2-glucuronide / Losartan-M7 [periplasm] -> H+ [cytosol] + Losartan-N2-glucuronide / Losartan-M7 [cytosol]. Glucuronate transport in via proton symport Losartan-N2-glucuronide / Losartan-M7, periplasmatic, no gene assigned.
- Losartan [cytosol] -> Losartan [periplasm]. beta-glucuronidase reaction product export Losartan, periplasmatic, no gene assigned.
- Losartan [extracellular space] <-> Losartan [periplasm]. Losartan diffusion extracellular to periplasm, no gene assigned.
- Maltohexaose [extracellular space] <-> Maltohexaose [periplasm]. Maltohexaose diffusion extracellular to periplasm, no gene assigned.
- ATP [cytosol] + H2O [cytosol] + Maltohexaose [periplasm] -> ADP [cytosol] + H+ [cytosol] + Maltohexaose [cytosol] + phosphate [cytosol]. maltohexaose transport via ABC system, periplasmatic, no gene assigned.
- maltotriose [extracellular space] <-> maltotriose [periplasm]. maltotriose diffusion extracellular to periplasm, no gene assigned.
- ATP [cytosol] + H2O [cytosol] + maltotriose [periplasm] -> ADP [cytosol] + H+ [cytosol] + maltotriose [cytosol] + phosphate [cytosol]. Maltotriose transport via ABC system, periplasmatic (EC 3.6.3), no gene assigned.
- Maltose [extracellular space] <-> Maltose [periplasm]. Maltose diffusion extracellular to periplasm, no gene assigned.
- ATP [cytosol] + H2O [cytosol] + Maltose [periplasm] -> ADP [cytosol] + H+ [cytosol] + Maltose [cytosol] + phosphate [cytosol]. maltose transport via ABC system, periplasmatic (EC 3.6.3.19), no gene assigned.
- Maltose [periplasm] + Phosphoenolpyruvate [cytosol] -> Maltose 6-phosphate [cytosol] + Pyruvate [cytosol]. maltose transport via PEP:Pyr PTS, periplasmatic, no gene assigned.
- L-malate [extracellular space] <-> L-malate [periplasm]. (S)-malate(2-) diffusion extracellular to periplasm, no gene assigned.
- 2 H+ [periplasm] + L-malate [periplasm] -> 2 H+ [cytosol] + L-malate [cytosol]. Malate transport via proton symport (2 H), periplasmatic, no gene assigned.
- D-Mannose 6-phosphate [extracellular space] <-> D-Mannose 6-phosphate [periplasm]. D-Mannose 6-phosphate diffusion extracellular to periplasm, no gene assigned.
- D-Mannose 6-phosphate [periplasm] + 2 phosphate [cytosol] -> D-Mannose 6-phosphate [cytosol] + 2 phosphate [periplasm]. Mannose-6-phosphate transport via phosphate antiport, periplasmatic, no gene assigned.
- mannotriose (beta-1,4) [extracellular space] <-> mannotriose (beta-1,4) [periplasm]. mannotriose (beta-1,4) diffusion extracellular to periplasm, no gene assigned.
- ATP [cytosol] + H2O [cytosol] + mannotriose (beta-1,4) [periplasm] -> ADP [cytosol] + H+ [cytosol] + mannotriose (beta-1,4) [cytosol] + phosphate [cytosol]. mannotriose transport via ABC transporter, periplasmatic, no gene assigned.
- D-Mannose [extracellular space] <-> D-Mannose [periplasm]. D-Mannose diffusion extracellular to periplasm, no gene assigned.
- ATP [cytosol] + H2O [cytosol] + D-Mannose [periplasm] -> ADP [cytosol] + H+ [cytosol] + D-Mannose [cytosol] + phosphate [cytosol]. mannose transport via ABC transporter, periplasmatic, no gene assigned.
- D-Mannose [periplasm] + Phosphoenolpyruvate [cytosol] -> D-Mannose 6-phosphate [cytosol] + Pyruvate [cytosol]. D-mannose transport via PEP:Pyr PTS, periplasmatic, no gene assigned.
- Midazolam-Glucuronide [extracellular space] <-> Midazolam-Glucuronide [periplasm]. Midazolam-Glucuronide diffusion extracellular to periplasm, no gene assigned.
- H+ [periplasm] + Midazolam-Glucuronide [periplasm] -> H+ [cytosol] + Midazolam-Glucuronide [cytosol]. Glucuronate transport in via proton symport Midazolam-glucuronide, periplasmatic, no gene assigned.
- Midazolam Glucuronide [extracellular space] <-> Midazolam Glucuronide [periplasm]. Midazolam Glucuronide diffusion extracellular to periplasm, no gene assigned.
- H+ [periplasm] + Midazolam Glucuronide [periplasm] -> H+ [cytosol] + Midazolam Glucuronide [cytosol]. Glucuronate transport in via proton symport Midazolam Glucuronide, periplasmatic, no gene assigned.
- Midazolam [cytosol] -> Midazolam [periplasm]. beta-glucuronidase reaction product export Midazolam, periplasmatic, no gene assigned.
- Midazolam [extracellular space] <-> Midazolam [periplasm]. Midazolam diffusion extracellular to periplasm, no gene assigned.
- Melibiose [extracellular space] <-> Melibiose [periplasm]. Melibiose diffusion extracellular to periplasm, no gene assigned.
- ATP [cytosol] + H2O [cytosol] + Melibiose [periplasm] -> ADP [cytosol] + H+ [cytosol] + Melibiose [cytosol] + phosphate [cytosol]. melibiose transport via ABC system (import), periplasmatic, no gene assigned.
- H+ [periplasm] + Melibiose [periplasm] <-> H+ [cytosol] + Melibiose [cytosol]. Melibiose transport in via symport, reversible, periplasmatic, no gene assigned.
- methanol [extracellular space] <-> methanol [periplasm]. methanol diffusion extracellular to periplasm, no gene assigned.
- methanol [periplasm] <-> methanol [cytosol]. Methanol Diffusion, periplasmatic, no gene assigned.
- L-methionyl-L-alanine [extracellular space] <-> L-methionyl-L-alanine [periplasm]. L-methionyl-L-alanine diffusion extracellular to periplasm, no gene assigned.
- ATP [cytosol] + H2O [cytosol] + L-methionyl-L-alanine [periplasm] -> ADP [cytosol] + H+ [cytosol] + L-methionyl-L-alanine [cytosol] + phosphate [cytosol]. L-methionyl-L-alanine transport via ABC system, periplasmatic, no gene assigned.
- L-methionine-R-sulfoxide [extracellular space] <-> L-methionine-R-sulfoxide [periplasm]. L-methionine-R-sulfoxide diffusion extracellular to periplasm, no gene assigned.
- ATP [cytosol] + H2O [cytosol] + L-methionine-R-sulfoxide [periplasm] -> ADP [cytosol] + H+ [cytosol] + L-methionine-R-sulfoxide [cytosol] + phosphate [cytosol]. L-methionine R-oxide transport via ABC system, periplasmatic, no gene assigned.
- L-Methionine Sulfoxide [extracellular space] <-> L-Methionine Sulfoxide [periplasm]. L-Methionine Sulfoxide diffusion extracellular to periplasm, no gene assigned.
- ATP [cytosol] + H2O [cytosol] + L-Methionine Sulfoxide [periplasm] -> ADP [cytosol] + H+ [cytosol] + L-Methionine Sulfoxide [cytosol] + phosphate [cytosol]. L-methionine S-oxide transport via ABC system, periplasmatic, no gene assigned.
- D-Methionine [extracellular space] <-> D-Methionine [periplasm]. D-Methionine diffusion extracellular to periplasm, no gene assigned.
- ATP [cytosol] + H2O [cytosol] + D-Methionine [periplasm] -> ADP [cytosol] + H+ [cytosol] + D-Methionine [cytosol] + phosphate [cytosol]. D-methionine transport via ABC system, periplasmatic, no gene assigned.
- L-methionine [extracellular space] <-> L-methionine [periplasm]. L-methionine diffusion extracellular to periplasm, no gene assigned.
- magnesium [extracellular space] <-> magnesium [periplasm]. magnesium diffusion extracellular to periplasm, no gene assigned.
- ATP [cytosol] + H2O [cytosol] + magnesium [periplasm] -> ADP [cytosol] + H+ [cytosol] + magnesium [cytosol] + phosphate [cytosol]. magnesium transport via ABC system, periplasmatic, no gene assigned.
- magnesium [cytosol] <-> magnesium [periplasm]. magnesium transport in/out via permease (no H+), periplasmatic, no gene assigned.
- Misonidazole Glucuronide [extracellular space] <-> Misonidazole Glucuronide [periplasm]. Misonidazole Glucuronide diffusion extracellular to periplasm, no gene assigned.
- H+ [periplasm] + Misonidazole Glucuronide [periplasm] -> H+ [cytosol] + Misonidazole Glucuronide [cytosol]. Glucuronate transport in via proton symport Misonidazole Glucuronide, periplasmatic, no gene assigned.
- Misonidazole [cytosol] -> Misonidazole [periplasm]. beta-glucuronidase reaction product export Misonidazole, periplasmatic, no gene assigned.
- Misonidazole [extracellular space] <-> Misonidazole [periplasm]. Misonidazole diffusion extracellular to periplasm, no gene assigned.
- Menaquinone 8 [cytosol] <-> Menaquinone 8 [periplasm]. Menaquinone Secretion/ Uptake (Menaquinone 8), periplasmatic, no gene assigned.
- Menaquinone 8 [extracellular space] <-> Menaquinone 8 [periplasm]. Menaquinone 8 diffusion extracellular to periplasm, no gene assigned.
- Mn2+ [extracellular space] <-> Mn2+ [periplasm]. Mn2+ diffusion extracellular to periplasm, no gene assigned.

Subsystem: Transport, periplasmatic